# Nitrogen cycle - Mycobacterium noviomagense
KEGG pathway mnv01310
Organism: Mycobacterium noviomagense (Prokaryotes > Bacteria > Actinomycetota > Mycobacterium)
Genes are placed on KEGG's reference pathway by orthology. The organism may not use every step.
Only part of this genome's gene assignments is listed here.
Class: Pathway map

This map is essentially the same as map00910 Nitrogen metabolism, but an emphasis here is how chemical compounds are transformed as a biogeochemical cycle and how different microorganisms are involved in specific transformation processes represented by KEGG module M numbers. They include: nitrogen fixation of converting atmospheric nitrogen to ammonia by diazotrophs, such as Rhizobium and Klebsiella, nitrification or oxidation of ammonia to nitrite and nitrate by denitrifying bacteria, such as Nitrosospira, denitrification or reduction of nitrate ultimately to molecular nitrogen by denitrifying bacteria, such as Pseudomonas, dissimilatory nitrate reduction from nitrate to ammonia by many bacteria including Enterobacteria, and annamox or anaerobic ammonium oxidation for conversion of nitrite and ammonium ion directly to molecular nitrogen by certain Planctomycetota. In the nitrogen cycle, eukaryotes are involved only in the energy-consuming assimilatory nitrate reduction. More details of organism groups responsible for each transformation step can be viewed from Taxonomy mapping.

## Dissimilatory nitrate reduction, nitrate => ammonia (module M00530, complete in this genome)
1) Nitrate => Nitrite. Nitrite + Acceptor + H2O <=> Nitrate + Reduced acceptor (R00798, EC 1.7.99.-). Catalysed by nitrate reductase / nitrite oxidoreductase, alpha subunit: narG (MNVI_05310); nitrate reductase / nitrite oxidoreductase, beta subunit: narH (MNVI_05300); nitrate reductase gamma subunit: narI (MNVI_05280). Alternatively: Nitrate + Hydroquinone <=> Nitrite + Quinone + H2O (R09497, EC 1.7.5.1). Catalysed by nitrate reductase / nitrite oxidoreductase, alpha subunit: narG; nitrate reductase / nitrite oxidoreductase, beta subunit: narH; nitrate reductase gamma subunit: narI.
2) Nitrite => Ammonia. Ammonia + 3 NAD+ + 2 H2O <=> Nitrite + 3 NADH + 3 H+ (R00787, EC 1.7.1.15). Catalysed by nitrite reductase (NADH) large subunit: nirB (MNVI_20110); nitrite reductase (NADH) small subunit: nirD (MNVI_20120).

## Modules complete in this genome
- Dissimilatory nitrate reduction, nitrate => ammonia (M00530)
